Pentose and glucuronate interconversions in Streptococcus agalactiae
Subsystem of 1311.983 (emmamglass/Bacterial_Pathogens_GENRE_Database), a genome-scale metabolic model of Streptococcus agalactiae. It holds 12 reactions and 12 genes.
The model file names no subsystems; reactions are grouped by the subsystem or pathway that their identifiers have in BiGG, VMH, KEGG or MetaCyc, so a group may be only a fragment of its pathway.
Identifiers like sak:SAK_1831 are KEGG genes, often of other species, which seem to stand in for this genome's matching genes.

1. Ribulose Phosphate 3 Epimerase (rxn33862_c), EC 5.-.-.-, 5.1.3.1, 5.1.3.22
   L-ribulose-5-phosphate <=> L-Xylulose 5-phosphate  (cytosol)
   Genes: sak:SAK_1831

2. ATP:L-xylulose 5-phosphotransferase (rxn01389_c), EC 2.7.1.53
   L-Lyxulose + ATP <=> L-Xylulose 5-phosphate + ADP + H+  (cytosol)
   Genes: sagt:GBSCOH1_1650

3. ATP:3-dehydro-L-gulonate 6-phosphotransferase (rxn04930_c), EC 2.7.1.53
   3-Dehydro-L-gulonate + ATP <=> 3-keto-L-gulonate-6-phosphate + ADP + H+  (cytosol)
   Genes: sagt:GBSCOH1_1650

4. 3-dehydro-L-gulonate-6-phosphate carboxy-lyase (rxn04928_c), EC 4.1.1.85
   3-keto-L-gulonate-6-phosphate + H+ => CO2 + L-Xylulose 5-phosphate  (cytosol)
   Genes: sag:SAG1812

5. D-Galacturonate aldose-ketose-isomerase (rxn15293_c), EC 5.3.1.12
   galacturonate <=> D-Tagaturonate  (cytosol)
   Genes: sagm:BSA_7910

6. beta-D-glucuronoside glucuronosohydrolase (rxn15210_c), EC 3.2.1.31
   Glucuronide + H2O <=> Alcohol + beta-D-Glucuronic acid  (cytosol)
   Genes: sagm:BSA_7880

7. D-glucuronate aldose-ketose-isomerase (rxn15213_c), EC 5.3.1.12
   beta-D-Glucuronic acid <=> D-Fructuronate  (cytosol)
   Genes: sagm:BSA_7910

8. L-ribulose-5-phosphate 4-epimerase (rxn04082_c), EC 5.1.3.4
   L-ribulose-5-phosphate <=> D-Xylulose5-phosphate  (cytosol)
   Genes: sagi:MSA_19480

9. GALU (rxn38117_c), EC 2.7.7.9
   UTP + Glucose-1-phosphate <=> PPi + UDP-glucose  (cytosol)
   Genes: sag:SAG0406

10. D-mannonate hydro-lyase (rxn03885_c), EC 4.2.1.8
   D-Mannonate => H2O + 2-keto-3-deoxygluconate  (cytosol)
   Genes: san:gbs0675

11. 2-Dehydro-3-deoxy-D-gluconate:NAD+ 5-oxidoreductase (rxn01124_c), EC 1.1.1.125, 1.1.1.127
   NAD + 2-keto-3-deoxygluconate <=> 2,5-Diketo-3-deoxy-D-gluconate + NADH + H+  (cytosol)
   Genes: sde:Sde_1283 or ssif:AL483_12155

12. D-xylose:NADP+ 1-oxidoreductase (rxn15188_c), EC 1.1.1.179
   NADP + beta-D-Xylose <=> D-Xylonolactone + NADPH + H+  (cytosol)
   Genes: ppy:PPE_00921 or pta:HPL003_12505

Genes: sak:SAK_1831, sagt:GBSCOH1_1650, sagm:BSA_7910, sde:Sde_1283, ssif:AL483_12155, sag:SAG1812, sagm:BSA_7880, sagi:MSA_19480, sag:SAG0406, san:gbs0675, ppy:PPE_00921, pta:HPL003_12505